Glyoxylate and dicarboxylate metabolism in Gardnerella vaginalis
Subsystem of 2702.331 (emmamglass/bacterialvaginosis_interactions), a genome-scale metabolic model of Gardnerella vaginalis. It holds 3 reactions and 4 genes.
The model file names no subsystems; reactions are grouped by the subsystem or pathway that their identifiers have in BiGG, VMH, KEGG or MetaCyc, so a group may be only a fragment of its pathway.
Identifiers like cgy:CGLY_10085 are KEGG genes, often of other species, which seem to stand in for this genome's matching genes.

reaction | equation | compartment | EC | gene rule | PMID
Phosphoglycolate Phosphatase, Glyoxysomal | H2O + 2-Phosphoglycolate -> Phosphate + Glycolate | cytosol | 3.1.3.18 | cgy:CGLY_10085 or gvh:HMPREF9231_0751 | -
Formyltetrahydrofolate Hydrolase | 10-Formyltetrahydrofolate + H2O <-> Formate + H+ + Tetrahydrofolate | cytosol | 3.5.1.10 | hae:halTADL_3051 | -
1,2-Ethanediol:Nad+ Oxidoreductase | 1,2-Ethanediol + NAD <-> Glycolaldehyde + NADH + H+ | cytosol | 1.1.1.77 | gvh:HMPREF9231_0868 | -

Genes: cgy:CGLY_10085, gvh:HMPREF9231_0751, hae:halTADL_3051, gvh:HMPREF9231_0868